One subsystem of FNEB6-bin-6_model_KBase_model (celawson87/reverseEcology), a genome-scale metabolic model of an organism or community that the file does not name: 5 reactions and 9 genes.
The model file names no subsystems; reactions are grouped by the subsystem or pathway that their identifiers have in BiGG, VMH, KEGG or MetaCyc, so a group may be only a fragment of its pathway.

- Phosphoenolpyruvate + Sulfite -> (2R)-Phosphosulfolactate in the cytosol_0. (2R)-O-phospho-3-sulfolactate sulfo-lyase (EC 4.4.1.19), encoded by FNEB6-bin-6.genome.CDS.8491.
- D-arabino-6-Phospho-hex-3-ulose <-> D-fructose-6-phosphate in the cytosol_0. D arabino hex 3 ulose 6 phosphate isomerase (EC 5.3.1.27), encoded by FNEB6-bin-6.genome.CDS.5255.
- ATP + D-fructose-6-phosphate <-> ADP + H+ + D-fructose-1,6-bisphosphate in the cytosol_0. ATP:D-fructose-6-phosphate 1-phosphotransferase (EC 2.7.1.11), encoded by ((FNEB6-bin-6.genome.CDS.7615 or FNEB6-bin-6.genome.CDS.6641)) or ((FNEB6-bin-6.genome.CDS.6309)).
- H2O + D-fructose-1,6-bisphosphate -> Phosphate + D-fructose-6-phosphate in the cytosol_0. D-Fructose-1,6-bisphosphate 1-phosphohydrolase (EC 3.1.3.11), encoded by ((FNEB6-bin-6.genome.CDS.7361)) or ((FNEB6-bin-6.genome.CDS.7906 or FNEB6-bin-6.genome.CDS.7818)).
- D-fructose-1,6-bisphosphate <-> Glycerone-phosphate + Glyceraldehyde3-phosphate in the cytosol_0. D fructose 1 6 bisphosphate D glyceraldehyde 3 phosphate lyase glycerone phosphate forming (EC 4.1.2.13), encoded by FNEB6-bin-6.genome.CDS.6058.

Subsystem: Methane metabolism